Pathway: Amino sugar and nucleotide sugar metabolism - Bradyrhizobium sp. RDM4
KEGG pathway brar00520
Organism: Bradyrhizobium sp. RDM4 (Prokaryotes > Bacteria > Alphaproteobacteria > Bradyrhizobium)
The steps and any description are KEGG's general ones. This genome's genes are matched to them by orthology.
Only part of this genome's gene assignments is listed here.
Class: Metabolism > Glycan biosynthesis and metabolism

[UDP-MurNAc biosynthesis, Fru-6P => UDP-MurNAc (module M00995, complete in this genome)]
Step 1: D-Fructose 6-phosphate => D-Glucosamine 6-phosphate. L-Glutamine + D-Fructose 6-phosphate <=> L-Glutamate + D-Glucosamine 6-phosphate (R00768, EC 2.6.1.16). Catalysed by glutamine---fructose-6-phosphate transaminase (isomerizing): glmS (ACKN7S_29180).
Step 2: D-Glucosamine 6-phosphate <=> alpha-D-Glucosamine 1-phosphate. Reaction R02060.
Step 3: alpha-D-Glucosamine 1-phosphate => N-Acetyl-alpha-D-glucosamine 1-phosphate. Acetyl-CoA + alpha-D-Glucosamine 1-phosphate <=> CoA + N-Acetyl-alpha-D-glucosamine 1-phosphate (R05332, EC 2.3.1.157). Catalysed by bifunctional UDP-N-acetylglucosamine pyrophosphorylase / glucosamine-1-phosphate N-acetyltransferase: glmU (ACKN7S_29190).
Step 4: N-Acetyl-alpha-D-glucosamine 1-phosphate => UDP-N-acetyl-alpha-D-glucosamine. UTP + N-Acetyl-alpha-D-glucosamine 1-phosphate <=> Diphosphate + UDP-N-acetyl-alpha-D-glucosamine (R00416, EC 2.7.7.23). Catalysed by bifunctional UDP-N-acetylglucosamine pyrophosphorylase / glucosamine-1-phosphate N-acetyltransferase: glmU.
Step 5: UDP-N-acetyl-alpha-D-glucosamine => UDP-N-acetyl-3-(1-carboxyvinyl)-D-glucosamine. Phosphoenolpyruvate + UDP-N-acetyl-alpha-D-glucosamine <=> UDP-N-acetyl-3-(1-carboxyvinyl)-D-glucosamine + Orthophosphate (R00660, EC 2.5.1.7). Catalysed by UDP-N-acetylglucosamine 1-carboxyvinyltransferase: murA (ACKN7S_09750).
Step 6: UDP-N-acetyl-3-(1-carboxyvinyl)-D-glucosamine => UDP-N-acetylmuramate. Reaction R03191 or R03192.

[UDP-Glc biosynthesis, Glc => UDP-Glc (module M00549, partly present)]
Step 1: alpha-D-Glucose => alpha-D-Glucose 6-phosphate. ATP + alpha-D-Glucose <=> ADP + alpha-D-Glucose 6-phosphate (R01786, EC 2.7.1.2). Catalysed by glucokinase: glk (ACKN7S_28920).
Step 2: alpha-D-Glucose 6-phosphate <=> D-Glucose 1-phosphate. D-Glucose 1-phosphate <=> alpha-D-Glucose 6-phosphate (R00959, EC 5.4.2.2). Catalysed by phosphoglucomutase: pgm (ACKN7S_38895).
Step 3: D-Glucose 1-phosphate <=> UDP-glucose. Reaction R00289.

[Further reactions]
* N-Acetylmuramate => N-Acetylmuramic acid alpha-1-phosphate. N-Acetylmuramate + ATP <=> N-Acetylmuramic acid alpha-1-phosphate + ADP (R11024, EC 2.7.1.221). Catalysed by N-acetylmuramate 1-kinase: tsaE (ACKN7S_09440).
* UDP-glucose <=> UDP-alpha-D-galactose (R00291, EC 5.1.3.2). Catalysed by UDP-glucose 4-epimerase: galE (ACKN7S_22240).
* N-Acetyl-D-glucosamine => N-Acetyl-alpha-D-glucosamine 1-phosphate. N-Acetyl-D-glucosamine + ATP <=> N-Acetyl-alpha-D-glucosamine 1-phosphate + ADP (R08968, EC 2.7.1.162, 2.7.1.-). Catalysed by N-acetylmuramate 1-kinase: tsaE.
* Chitobiose => N-Acetyl-D-glucosamine. Chitobiose + H2O <=> 2 N-Acetyl-D-glucosamine (R00022, EC 3.2.1.52). Catalysed by beta-N-acetylhexosaminidase: nagZ (ACKN7S_27765).
* D-Glucose 1-phosphate <=> ADP-glucose. ATP + D-Glucose 1-phosphate <=> Diphosphate + ADP-glucose (R00948, EC 2.7.7.27). Catalysed by glucose-1-phosphate adenylyltransferase: glgC (ACKN7S_17910).

[Modules complete in this genome]
* UDP-GlcNAc biosynthesis, prokaryotes, Fru-6P => UDP-GlcNAc (M00909)
* UDP-MurNAc biosynthesis, Fru-6P => UDP-MurNAc (M00995)
